Methionine Metabolism in an organism or community that the file does not name
Subsystem of GCF_001561955.1-checkpoint (canc1993/cheshire-gapfilling), a genome-scale metabolic model of an organism or community that the file does not name. It holds 22 reactions and 17 genes.
The model file names no subsystems; reactions are grouped by the subsystem or pathway that their identifiers have in BiGG, VMH, KEGG or MetaCyc, so a group may be only a fragment of its pathway.

- Acetyl-CoA + L-Homoserine <-> CoA + O Acetyl L homoserine in the cytosol. Homoserine O trans acetylase (EC 2.3.1.31), encoded by G_WP_066049783_1 or WP_066049785.1.
- Hydrogen sulfide + O Acetyl L homoserine -> Acetate + H+ + L-Homocysteine in the cytosol. O acetylhomoserine  thiol  lyase (EC 2.5.1.49), encoded by G_WP_066048549_1 or WP_066049783.1.
- S-Adenosyl-L-homocysteine + H2O <-> Adenosine + L-Homocysteine in the cytosol. Adenosylhomocysteinase (EC 3.3.1.1), no gene assigned.
- L-Homocysteine + L-Serine -> L-Cystathionine + H2O in the cytosol. Cystathionine beta synthase (EC 4.2.1.22), encoded by WP_066048552.1.
- L-Cystathionine + H2O -> 2-Oxobutanoate + L-Cysteine + Ammonium in the cytosol. Cystathionine g lyase (EC 4.4.1.1), encoded by G_WP_066047785_1 or WP_066048549.1 or WP_066049783.1.
- L-Cysteine + O Acetyl L homoserine -> Acetate + L-Cystathionine + H+ in the cytosol. Metb1 (EC 2.5.1.48), encoded by G_WP_066048549_1 or WP_066049783.1.
- L-Cystathionine + H2O -> L-Homocysteine + Ammonium + Pyruvate in the cytosol. Cystathionine b-lyase (EC 4.4.1.8), encoded by G_WP_066048549_1 or WP_066049783.1 or WP_082754396.1.
- S-Adenosyl-L-methionine + L-Homocysteine -> S-Adenosyl-L-homocysteine + H+ + L-Methionine in the cytosol. Homocysteine S-methyltransferase (EC 2.1.1.10), encoded by WP_066048177.1.
- S-Adenosyl-L-homocysteine + H2O -> Adenine + S-Ribosyl-L-homocysteine in the cytosol. S-adenosylhomocysteine nucleosidase (EC 3.2.2.9), encoded by G_WP_066046716_1 or WP_066052679.1.
- S-Ribosyl-L-homocysteine -> 4,5-dihydroxy-2,3-pentanedione + L-Homocysteine in the cytosol. S-ribosylhomocysteine cleavage enzyme (EC 4.4.1.21), encoded by WP_066051166.1.
- 4,5-dihydroxy-2,3-pentanedione -> H2O + 4-hydroxy-5-methyl-3(2H)-furanone in the cytosol. 4,5-dihydroxy-2,3-pentanedione cyclization (spontaneous), spontaneous (no gene).
- ATP + H2O + L-Methionine -> S-Adenosyl-L-methionine + Phosphate + Diphosphate in the cytosol. Methionine adenosyltransferase (EC 2.5.1.6), encoded by WP_066052842.1.
- H2O + L-Methionine -> 2-Oxobutanoate + Ammonium + Methanethiol in the cytosol. Methionine g lyase (EC 4.4.1.11), encoded by WP_066047785.1.
- Hydrogen peroxide + L-Methionine -> H2O + L-Methionine Sulfoxide in the cytosol. Methionine oxidation (spontaneous), spontaneous (no gene).
- L-Methionine Sulfoxide + Reduced thioredoxin -> H2O + L-Methionine + Oxidized thioredoxin in the cytosol. L-methionine-S-oxide reductase (EC 1.8.4.14), encoded by G_WP_066046544_1 or WP_066046587.1.
- Hydrogen peroxide + L-Methionine -> H2O + L-methionine-R-sulfoxide in the cytosol. Methionine oxidation 2 (spontaneous), spontaneous (no gene).
- L-methionine-R-sulfoxide + Reduced thioredoxin -> H2O + L-Methionine + Oxidized thioredoxin in the cytosol. L-methionine-R-sulfoxide reductase (EC 1.8.4.14), encoded by G_WP_066046544_1 or WP_066046587.1 or (G_WP_066046544_1 and WP_066046587.1).
- L-Cysteine + O-Succinyl-L-homoserine -> L-Cystathionine + H+ + Succinate in the cytosol. O-succinylhomoserine lyase (L-cysteine) (EC 2.5.1.48), encoded by G_WP_066047785_1 or WP_066048549.1 or WP_066049783.1 or WP_066051650.1.
- L-Homoserine + Succinyl-CoA -> CoA + O-Succinyl-L-homoserine in the cytosol. Homoserine O-succinyltransferase (EC 2.3.1.46), encoded by WP_066049785.1.
- Hydrogen sulfide + O-Succinyl-L-homoserine -> L-Homocysteine + Succinate in the cytosol. O succinylhomoserine lyase  H2S (EC 2.5.1.-, 2.5.1.48), encoded by WP_066048549.1.
- Hydrogen sulfide + O-Succinyl-L-homoserine -> H+ + L-Homocysteine + Succinate in the cytosol. O-succinylhomoserine lyase (H2S) (EC 2.5.1.48), encoded by G_WP_066047785_1 or WP_066048549.1 or WP_066049783.1.
- H2O + O-Succinyl-L-homoserine -> 2-Oxobutanoate + H+ + Ammonium + Succinate in the cytosol. O succinylhomoserine lyase  elimination   reversible (EC 4.2.99.9), encoded by G_WP_066047785_1 or WP_066048549.1 or WP_066049783.1.

Genes: G_WP_066046716_1, WP_066052679.1, G_WP_066048549_1, WP_066049783.1, G_WP_066047785_1, WP_066048549.1, WP_082754396.1, WP_066048552.1, WP_066048177.1, G_WP_066049783_1, WP_066049785.1, WP_066052842.1, WP_066047785.1, G_WP_066046544_1, WP_066046587.1, WP_066051166.1, WP_066051650.1